One subsystem of 1639133.19 (emmamglass/ProbioticsAndWomensHealth), a genome-scale metabolic model of Citrobacter portucalensis: 3 reactions and 3 genes.
The model file names no subsystems; reactions are grouped by the subsystem or pathway that their identifiers have in BiGG, VMH, KEGG or MetaCyc, so a group may be only a fragment of its pathway.
Identifiers like cpot:FOB25_07715 are KEGG genes, often of other species, which seem to stand in for this genome's matching genes.

- (R)-Lipoic acid + ATP => PPi + Lipoyl-AMP in the cytosol. ATP:lipoate adenylyltransferase (EC 2.7.7.63), encoded by cpot:FOB25_07715 or ece:Z5988.
- Lipoyl-AMP + Apoprotein <=> Protein N6-(lipoyl)lysine + AMP + 2 H+ in the cytosol. rxn07585 (EC 2.7.7.63), encoded by cpot:FOB25_07715 or ece:Z5988.
- Apoprotein + Octanoyl-ACP <=> Protein N6-(octanoyl)lysine + H+ + ACP in the cytosol. octanoyl-[acp]:protein N6-octanoyltransferase (EC 2.3.1.181), encoded by cpot:FOB25_04555.

Subsystem: Lipoic acid metabolism